SRR9220809.asm1 (Gibbons-Lab/2021_microbiome_course_data): ATP-driven transport
Organism: an organism or community that the file does not name
12 reactions and 15 genes.
The model file names no subsystems; reactions are grouped by the subsystem or pathway that their identifiers have in BiGG, VMH, KEGG or MetaCyc, so a group may be only a fragment of its pathway.

reaction | equation | compartment | EC | gene rule | PMID
ARGabc: L-arginine transport via ABC system | L-Arginine [extracellular space] + ATP [cytosol] + H2O [cytosol] → ADP [cytosol] + L-Arginine [cytosol] + H+ [cytosol] + Phosphate [cytosol] | several | 3.6.3.21 | k141_28_6 or k141_35_186 or k141_35_301 or k141_35_418 or k141_35_419 or (k141_35_418 and k141_35_419) or (k141_35_302 and k141_35_418 and k141_35_419) | -
ASNabc: L-asparagine transport via ABC system | L-Asparagine [extracellular space] + ATP [cytosol] + H2O [cytosol] → ADP [cytosol] + L-Asparagine [cytosol] + H+ [cytosol] + Phosphate [cytosol] | several | - | k141_28_6 or k141_35_186 or k141_35_301 or k141_35_418 or k141_35_419 | -
GLYabc: Glycine transport via ABC system | ATP [cytosol] + Glycine [extracellular space] + H2O [cytosol] → ADP [cytosol] + Glycine [cytosol] + H+ [cytosol] + Phosphate [cytosol] | several | - | k141_28_6 or k141_35_186 or k141_35_301 or k141_35_418 or k141_35_419 | -
LYSabc: L-lysine transport via ABC system | ATP [cytosol] + H2O [cytosol] + L-Lysine [extracellular space] → ADP [cytosol] + H+ [cytosol] + L-Lysine [cytosol] + Phosphate [cytosol] | several | 3.6.3.21 | k141_28_6 or k141_35_186 or k141_35_301 or k141_35_418 or k141_35_419 or k141_35_510 | -
NAabc | ATP [cytosol] + H2O [cytosol] + Sodium [extracellular space] → ADP [cytosol] + H+ [cytosol] + Sodium [cytosol] + Phosphate [cytosol] | several | - | k141_22_194 or k141_22_201 | -
NO3abc | ATP [cytosol] + H2O [cytosol] + Nitrate [extracellular space] → ADP [cytosol] + H+ [cytosol] + Nitrate [cytosol] + Phosphate [cytosol] | several | - | k141_22_83 | -
PHEabc | ATP [cytosol] + H2O [cytosol] + L-Phenylalanine [extracellular space] → ADP [cytosol] + H+ [cytosol] + L-Phenylalanine [cytosol] + Phosphate [cytosol] | several | - | k141_28_6 or k141_35_186 or k141_35_301 or k141_35_418 or k141_35_419 | -
RAFFabc: Raffinose transport via ABC system (import) | ATP [cytosol] + H2O [cytosol] + Raffinose [extracellular space] → ADP [cytosol] + H+ [cytosol] + Phosphate [cytosol] + Raffinose [cytosol] | several | - | k141_21_37 | -
SERabc: L-serine transport via ABC system | ATP [cytosol] + H2O [cytosol] + L-Serine [extracellular space] → ADP [cytosol] + H+ [cytosol] + Phosphate [cytosol] + L-Serine [cytosol] | several | - | k141_28_6 or k141_35_186 or k141_35_301 or k141_35_418 or k141_35_419 | -
THRabc: L-threonine transport via ABC system | ATP [cytosol] + H2O [cytosol] + L-Threonine [extracellular space] → ADP [cytosol] + H+ [cytosol] + Phosphate [cytosol] + L-Threonine [cytosol] | several | - | k141_28_6 or k141_35_186 or k141_35_301 or k141_35_418 or k141_35_419 or (k141_34_18 and k141_34_19 and k141_34_20 and k141_34_21) | -
TRPabc | ATP [cytosol] + H2O [cytosol] + L-Tryptophan [extracellular space] → ADP [cytosol] + H+ [cytosol] + Phosphate [cytosol] + L-Tryptophan [cytosol] | several | - | k141_28_6 or k141_35_186 or k141_35_301 or k141_35_418 or k141_35_419 | -
TYRabc | ATP [cytosol] + H2O [cytosol] + L-Tyrosine [extracellular space] → ADP [cytosol] + H+ [cytosol] + Phosphate [cytosol] + L-Tyrosine [cytosol] | several | - | k141_28_6 or k141_35_186 or k141_35_301 or k141_35_418 or k141_35_419 | -

Genes: k141_28_6, k141_35_186, k141_35_301, k141_35_418, k141_35_419, k141_35_302, k141_35_510, k141_22_194, k141_22_201, k141_22_83, k141_21_37, k141_34_18, k141_34_19, k141_34_20, k141_34_21